SRR9220570.asm1 (Gibbons-Lab/2021_microbiome_course_data): Purine metabolism (De novo)
Organism: an organism or community that the file does not name
3 reactions and 4 genes.
The model file names no subsystems; reactions are grouped by the subsystem or pathway that their identifiers have in BiGG, VMH, KEGG or MetaCyc, so a group may be only a fragment of its pathway.

1. Phosphoribosylamine---glycine ligase (PPRGL), EC 6.3.4.13
   ATP + Glycine + 5-Phospho-beta-D-ribosylamine <=> ADP + N1-(5-Phospho-D-ribosyl)glycinamide + H+ + Phosphate  (cytosol)
   Genes: k141_29_61
   KEGG R04144; MetaNetX MNXR103139

2. Phosphoribosylformylglycinamidine cyclo-ligase (PRFGCL), EC 6.3.3.1
   ATP + 2-(Formamido)-N1-(5-phospho-D-ribosyl)acetamidine => ADP + 5-amino-1-(5-phospho-D-ribosyl)imidazole + Phosphate + H+  (cytosol)
   Genes: k141_29_62
   Rhea 23032, 23033; MetaNetX MNXR138720

3. Phosphoribosylaminoimidazole carboxylase  ATP dependent (AIRC1)
   5-amino-1-(5-phospho-D-ribosyl)imidazole + ATP + CO2 + H2O => 5-amino-1-(5-phospho-D-ribosyl)imidazole-4-carboxylate + ADP + 2 H+ + Phosphate  (cytosol)
   Genes: k141_29_51 and k141_29_52
   MetaNetX MNXR95643